A KEGG organism pathway
Organism: Haliaeetus albicilla (white-tailed eagle) (Eukaryotes > Animals > Birds > Accipitriformes) (part 6 of 10)
Derived from the reference map by orthology, which does not show that the pathway is active here.

[Further reactions]
Retinol <=> Retinal. Retinol + NAD+ <=> Retinal + NADH + H+ (R02124, EC 1.1.1.1, 1.1.1.105). Catalysed by S-(hydroxymethyl)glutathione dehydrogenase / alcohol dehydrogenase: ADH5 (104322151); retinol dehydrogenase / 3alpha-hydroxysteroid dehydrogenase: DHRS9; alcohol dehydrogenase 1/7: 104310967, 104311110; all-trans-retinol dehydrogenase (NAD+): SDR16C5 (104312051), 104316085; dehydrogenase/reductase SDR family member 7C: DHRS7C (104322304).
Retinal <=> beta-Carotene. beta-Carotene + Oxygen <=> 2 Retinal (R00032, EC 1.13.11.63). Catalysed by beta-carotene 15,15'-dioxygenase: BCO1 (104323278).
Retinal <=> Retinoate. Retinal + NAD+ + H2O <=> Retinoate + NADH + H+ (R02123, EC 1.2.1.36). Catalysed by retinal dehydrogenase: ALDH1A1 (104317640), ALDH1A3 (104320298), ALDH1A2 (104321548).
Retinoate <=> all-trans-4-Hydroxyretinoic acid. Retinoate + [Reduced NADPH---hemoprotein reductase] + Oxygen <=> all-trans-4-Hydroxyretinoic acid + [Oxidized NADPH---hemoprotein reductase] + H2O (R08392, EC 1.14.14.1, 1.14.14.-). Catalysed by cytochrome P450 family 2 subfamily C: 104315668; cytochrome P450 family 2 subfamily W1: 104314130, CYP2W1 (104314131); cytochrome P450 family 3 subfamily A: 104317094, 104323105; cytochrome P450 family 26 subfamily A: CYP26A1 (104322444); cytochrome P450 family 26 subfamily B: CYP26B1 (104316978).
Retinal <=> Retinoate. Retinal + Oxygen + H2O <=> Retinoate + Hydrogen peroxide (R02125, EC 1.2.3.1). Catalysed by aldehyde oxidase: AOX1 (104314966).
Links Retinyl ester and 11-cis-Retinol. Retinyl ester + H2O <=> 11-cis-Retinol + Fatty acid (R08388, EC 3.1.1.64). Catalysed by retinoid isomerohydrolase / lutein isomerase: RPE65 (104314394).
Retinol <=> Retinal. Retinol + NADP+ <=> Retinal + NADPH + H+ (R08379, EC 1.1.1.300, 1.1.1.-). Catalysed by short-chain dehydrogenase/reductase 3: DHRS3 (104316790); retinol dehydrogenase 8: RDH8 (104311165); retinol dehydrogenase 10: RDH10 (104325144); retinol dehydrogenase 12: 104318077.
CoA <=> Acyl-carrier protein. CoA + Apo-[acyl-carrier protein] <=> Adenosine 3',5'-bisphosphate + Acyl-carrier protein (R01625, EC 2.7.8.-). Catalysed by 4'-phosphopantetheinyl transferase: AASDHPPT (104320906).
Pantetheine 4'-phosphate <=> Dephospho-CoA. Dephospho-CoA + H2O <=> Pantetheine 4'-phosphate + AMP (R03036, EC 3.6.1.9). Catalysed by ectonucleotide pyrophosphatase/phosphodiesterase family member 1/3: ENPP3 (104321301), ENPP1 (104323926).
Acetyl-CoA <=> Malonyl-CoA. Malonyl-CoA <=> Acetyl-CoA + CO2 (R00233, EC 4.1.1.9). Catalysed by malonyl-CoA decarboxylase: MLYCD (104313010).
Malonyl-CoA <=> Very-long-chain 3-oxoacyl-CoA. Very-long-chain acyl-CoA + Malonyl-CoA <=> Very-long-chain 3-oxoacyl-CoA + CO2 + CoA (R10825, EC 2.3.1.199). Catalysed by elongation of very long chain fatty acids protein 6: ELOVL3, ELOVL6; elongation of very long chain fatty acids protein 2: ELOVL2 (104323985); elongation of very long chain fatty acids protein 5: ELOVL5 (104324972); elongation of very long chain fatty acids protein 1: ELOVL1 (104320311); elongation of very long chain fatty acids protein 4: ELOVL4 (104311677), 104318704; elongation of very long chain fatty acids protein 7: ELOVL7 (104321829).
Acetoacetyl-CoA <=> Acetoacetate. Succinyl-CoA + Acetoacetate <=> Succinate + Acetoacetyl-CoA (R00410, EC 2.8.3.5). Catalysed by 3-oxoacid CoA-transferase: OXCT1 (104318973).
Acetoacetyl-CoA <=> Acetoacetate. ATP + Acetoacetate + CoA <=> AMP + Diphosphate + Acetoacetyl-CoA (R01357, EC 6.2.1.16). Catalysed by acetoacetyl-CoA synthetase: AACS (104324113).
Cholesterol <=> Cholesterol sulfate. Cholesterol + 3'-Phosphoadenylyl sulfate <=> Cholesterol sulfate + Adenosine 3',5'-bisphosphate (R08977, EC 2.8.2.2). Catalysed by alcohol sulfotransferase: SULT2B1 (104319416).
Cholesterol <=> 7-Dehydrocholesterol. Cholesterol + Oxygen + NADH + H+ <=> 7-Dehydrocholesterol + NAD+ + 2 H2O (R11007, EC 1.14.19.21). Catalysed by cholesterol 7-desaturase: 104310400.
Cholesterol <=> 7-Dehydrocholesterol. Cholesterol + Oxygen + NADPH + H+ <=> 7-Dehydrocholesterol + NADP+ + 2 H2O (R11008, EC 1.14.19.21). Catalysed by cholesterol 7-desaturase: 104310400.
3alpha,7alpha-Dihydroxy-5beta-cholestane <=> 3alpha,7alpha,12alpha-Trihydroxy-5beta-cholestane. 3alpha,7alpha-Dihydroxy-5beta-cholestane + [Reduced NADPH---hemoprotein reductase] + Oxygen <=> 3alpha,7alpha,12alpha-Trihydroxy-5beta-cholestane + [Oxidized NADPH---hemoprotein reductase] + H2O (R07204, EC 1.14.14.139). Catalysed by sterol 12-alpha-hydroxylase: CYP8B1.
24-Methylenecholesterol <=> 24-epi-Campesterol. 24-Methylenecholesterol + NADPH + H+ <=> 24-epi-Campesterol + NADP+ (R11096, EC 1.3.1.-). Catalysed by Delta24-sterol reductase: DHCR24.
Carnosine <=> beta-Alanyl-N(pi)-methyl-L-histidine. S-Adenosyl-L-methionine + Carnosine <=> S-Adenosyl-L-homocysteine + beta-Alanyl-N(pi)-methyl-L-histidine (R02144, EC 2.1.1.22). Catalysed by carnosine N-methyltransferase: CARNMT1 (104313488); carnosine N-methyltransferase: 104320234.
beta-Alanine <=> Carnosine. Carnosine + H2O <=> beta-Alanine + L-Histidine (R01166, EC 3.4.13.18, 3.4.13.20). Catalysed by beta-Ala-His dipeptidase: CNDP1 (104314544); cytosolic nonspecific dipeptidase: CNDP2 (104314543).
beta-Alanine + N(pi)-Methyl-L-histidine <=> beta-Alanyl-N(pi)-methyl-L-histidine. beta-Alanyl-N(pi)-methyl-L-histidine + H2O <=> beta-Alanine + N(pi)-Methyl-L-histidine (R03288, EC 3.4.13.20). Catalysed by beta-Ala-His dipeptidase: CNDP1.
3-Oxopropanoate <=> beta-Alanine. beta-Alanine + 2-Oxoglutarate <=> 3-Oxopropanoate + L-Glutamate (R00908, EC 2.6.1.19). Catalysed by 4-aminobutyrate aminotransferase / (S)-3-amino-2-methylpropionate transaminase: ABAT.
Propanoyl-CoA <=> (S)-Methylmalonyl-CoA. (S)-Methylmalonyl-CoA <=> Propanoyl-CoA + CO2 (R00923, EC 4.1.1.-). Catalysed by ethylmalonyl-CoA/methylmalonyl-CoA decarboxylase: ECHDC1 (104315673).
Methylmalonate <=> (R)-Methylmalonyl-CoA. Methylmalonate + CoA + ATP <=> (R)-Methylmalonyl-CoA + AMP + Diphosphate (R03383, EC 6.2.1.-). Catalysed by malonyl-CoA/methylmalonyl-CoA synthetase: ACSF3 (104315199).
Propanoyl-CoA <=> 2-Methylacetoacetyl-CoA. Propanoyl-CoA + Acetyl-CoA <=> CoA + 2-Methylacetoacetyl-CoA (R00927, EC 2.3.1.16). Catalysed by acetyl-CoA acyltransferase 2: ACAA2; acetyl-CoA acyltransferase: HADHB; acetyl-CoA acyltransferase 1: ACAA1.
Propanoyl-CoA <=> Enzyme N6-(S-propyldihydrolipoyl)lysine. Propanoyl-CoA + Enzyme N6-(dihydrolipoyl)lysine <=> CoA + Enzyme N6-(S-propyldihydrolipoyl)lysine (R10998, EC 2.3.1.168). Catalysed by 2-oxoisovalerate dehydrogenase E2 component (dihydrolipoyl transacylase): DBT.
L-Glutamate <=> L-Glutamine. L-Glutamine + H2O <=> L-Glutamate + Ammonia (R00256, EC 3.5.1.2). Catalysed by glutaminase: GLS (104319954).
2-Oxoglutaramate <=> 2-Oxoglutarate. 2-Oxoglutaramate + H2O <=> 2-Oxoglutarate + Ammonia (R00269, EC 3.5.1.3). Catalysed by omega-amidase: NIT2 (104323002).
2-Oxoglutarate <=> L-Glutamate. L-Glutamate + NAD+ + H2O <=> 2-Oxoglutarate + Ammonia + NADH + H+ (R00243, EC 1.4.1.3). Catalysed by glutamate dehydrogenase (NAD(P)+): GLUD1, 104318558.
Glycine + 2-Oxoglutarate <=> Glyoxylate + L-Glutamate. Glycine + H2O + Oxygen <=> Glyoxylate + Ammonia + Hydrogen peroxide (R00366, EC 1.4.3.3). Catalysed by D-amino-acid oxidase: DAO (104322088).
(4R)-4-Hydroxy-2-oxoglutarate <=> L-erythro-4-Hydroxyglutamate. L-erythro-4-Hydroxyglutamate + 2-Oxoglutarate <=> (4R)-4-Hydroxy-2-oxoglutarate + L-Glutamate (R05052, EC 2.6.1.1). Catalysed by aspartate aminotransferase, cytoplasmic: GOT1; aspartate aminotransferase, mitochondrial: GOT2.
Pyridoxine <=> Pyridoxine phosphate. ATP + Pyridoxine <=> ADP + Pyridoxine phosphate (R01909, EC 2.7.1.35). Catalysed by pyridoxine kinase: PDXK (104310529).
Pyridoxine <=> Pyridoxine phosphate. Pyridoxine + Orthophosphate <=> Pyridoxine phosphate + H2O (R01911, EC 3.1.3.74). Catalysed by pyridoxal phosphate phosphatase PHOSPHO2: PHOSPHO2 (104316110).
Hydroxypyruvate <=> 2-Hydroxy-3-oxopropanoate (R01394, EC 5.3.1.22). Catalysed by hydroxypyruvate isomerase: HYI (104314781).
Glycine <=> L-2-Amino-3-oxobutanoic acid. Acetyl-CoA + Glycine <=> CoA + L-2-Amino-3-oxobutanoic acid (R00371, EC 2.3.1.29). Catalysed by glycine C-acetyltransferase: GCAT (104321030).
L-Threonine <=> L-2-Amino-3-oxobutanoic acid. L-Threonine + NAD+ <=> L-2-Amino-3-oxobutanoic acid + NADH + H+ (R01465, EC 1.1.1.103). Catalysed by threonine 3-dehydrogenase: 104311980.
L-Aspartate <=> N-Acetyl-L-aspartate. Acetyl-CoA + L-Aspartate <=> CoA + N-Acetyl-L-aspartate (R00487, EC 2.3.1.17). Catalysed by aspartate N-acetyltransferase: ASPNAT (104318328).
L-Aspartate <=> N-Acetyl-L-aspartate. N-Acetyl-L-aspartate + H2O <=> Acetate + L-Aspartate (R00488, EC 3.5.1.15). Catalysed by aspartoacylase: ASPA (104313401).
D-Aspartate <=> Oxaloacetate. D-Aspartate + H2O + Oxygen <=> Oxaloacetate + Ammonia + Hydrogen peroxide (R00359, EC 1.4.3.1). Catalysed by D-aspartate oxidase: DDO (104325242).
Acetate <=> Acetyl-CoA. Acetyl-CoA + H2O <=> CoA + Acetate (R00227, EC 3.1.2.1). Catalysed by acetyl-CoA hydrolase: ACOT12 (104312186).
Acetate <=> Acetyl adenylate. ATP + Acetate <=> Diphosphate + Acetyl adenylate (R00316, EC 6.2.1.1). Catalysed by acetyl-CoA synthetase: 104312730, ACSS1, ACSS2.
Acetyl adenylate <=> Acetyl-CoA. Acetyl adenylate + CoA <=> AMP + Acetyl-CoA (R00236, EC 6.2.1.1). Catalysed by acetyl-CoA synthetase: 104312730, ACSS1, ACSS2.
Acetaldehyde <=> Acetate. Acetaldehyde + NAD+ + H2O <=> Acetate + NADH + H+ (R00710, EC 1.2.1.3). Catalysed by aldehyde dehydrogenase (NAD+): ALDH2; aldehyde dehydrogenase family 9 member A1: ALDH9A1; aldehyde dehydrogenase family 7 member A1: ALDH7A1.
Acetyl phosphate <=> Acetate. Acetyl phosphate + H2O <=> Acetate + Orthophosphate (R00317, EC 3.6.1.7). Catalysed by acylphosphatase: ACYP1 (104313004), ACYP2 (104323549).
Pyruvate <=> Acetyl-CoA. Pyruvate + CoA + NAD+ <=> Acetyl-CoA + CO2 + NADH + H+ (R00209, EC 1.2.1.104). Catalysed by pyruvate dehydrogenase E1 component subunit alpha: PDHA1 (104321387); pyruvate dehydrogenase E1 component subunit beta: PDHB (104318632); dihydrolipoyl dehydrogenase: DLD; pyruvate dehydrogenase E2 component (dihydrolipoyllysine-residue acetyltransferase): DLAT (104318397).
Pyruvate <=> (S)-Lactate. (S)-Lactate + NAD+ <=> Pyruvate + NADH + H+ (R00703, EC 1.1.1.27). Catalysed by L-lactate dehydrogenase: LDHB (104311688), 104311726.
Pyruvate <=> L-Cysteine. L-Cysteine + H2O <=> Hydrogen sulfide + Pyruvate + Ammonia (R00782, EC 4.4.1.1, 4.4.1.13). Catalysed by kynurenine---oxoglutarate transaminase / cysteine-S-conjugate beta-lyase / glutamine---phenylpyruvate transaminase: KYAT3, KYAT1; cystathionine gamma-lyase: CTH.
L-Cystine <=> Thiocysteine. L-Cystine + H2O <=> Pyruvate + Ammonia + Thiocysteine (R02408, EC 4.4.1.1, 4.4.1.13). Catalysed by kynurenine---oxoglutarate transaminase / cysteine-S-conjugate beta-lyase / glutamine---phenylpyruvate transaminase: KYAT3, KYAT1; cystathionine gamma-lyase: CTH.
L-Cysteate <=> 3-Sulfopyruvate. L-Cysteate + 2-Oxoglutarate <=> 3-Sulfopyruvate + L-Glutamate (R02433, EC 2.6.1.1). Catalysed by aspartate aminotransferase, cytoplasmic: GOT1; aspartate aminotransferase, mitochondrial: GOT2.
Pyruvate <=> Mercaptopyruvate. Mercaptopyruvate + Thioredoxin <=> Hydrogen sulfide + Pyruvate + Thioredoxin disulfide (R03105, EC 2.8.1.2). Catalysed by thiosulfate/3-mercaptopyruvate sulfurtransferase: 104312803, TST (104318904).
Mercaptopyruvate <=> L-Cysteine. L-Cysteine + 2-Oxoglutarate <=> Mercaptopyruvate + L-Glutamate (R00895, EC 2.6.1.3). Catalysed by cysteine transaminase: CISD1 (104312593).
3-Sulfinylpyruvate <=> 3-Sulfino-L-alanine. 3-Sulfino-L-alanine + 2-Oxoglutarate <=> 3-Sulfinylpyruvate + L-Glutamate (R02619, EC 2.6.1.1). Catalysed by aspartate aminotransferase, cytoplasmic: GOT1; aspartate aminotransferase, mitochondrial: GOT2.
3-Sulfino-L-alanine <=> L-Cysteine. L-Cysteine + Oxygen <=> 3-Sulfino-L-alanine (R00893, EC 1.13.11.20). Catalysed by cysteine dioxygenase: CDO1 (104310726).
L-Cysteine + [Enzyme]-cysteine <=> [Enzyme]-S-sulfanylcysteine. [Enzyme]-cysteine + L-Cysteine <=> [Enzyme]-S-sulfanylcysteine + L-Alanine (R07460, EC 2.8.1.7). Catalysed by cysteine desulfurase: NFS1 (104314930).
3-Sulfino-L-alanine <=> Hypotaurine. 3-Sulfino-L-alanine <=> Hypotaurine + CO2 (R02466, EC 4.1.1.15, 4.1.1.29). Catalysed by glutamate decarboxylase: GAD1, GAD2; sulfinoalanine decarboxylase / aspartate 1-decarboxylase: GADL1.
Taurine <=> L-Cysteate. L-Cysteate <=> Taurine + CO2 (R01682, EC 4.1.1.15, 4.1.1.29). Catalysed by glutamate decarboxylase: GAD1, GAD2; sulfinoalanine decarboxylase / aspartate 1-decarboxylase: GADL1.
Hypotaurine <=> Taurine. Hypotaurine + NADPH + H+ + Oxygen <=> Taurine + NADP+ + H2O (R12959, EC 1.8.1.-). Catalysed by dimethylaniline monooxygenase (N-oxide forming) / hypotaurine monooxygenase: 104314141, FMO1 (104314142), 104314143.
Mercaptopyruvate <=> L-Cysteine. L-Cysteine + 2-Oxoglutarate <=> Mercaptopyruvate + Glutamate (R00896, EC 2.6.1.1). Catalysed by aspartate aminotransferase, cytoplasmic: GOT1; aspartate aminotransferase, mitochondrial: GOT2.
Phosphoenolpyruvate <=> Pyruvate. Nucleoside triphosphate + Pyruvate <=> NDP + Phosphoenolpyruvate (R02320, EC 2.7.1.40). Catalysed by pyruvate kinase: PKM.
Oxaloacetate <=> L-Aspartate. L-Aspartate + H2O + Oxygen <=> Oxaloacetate + Ammonia + Hydrogen peroxide (R00357, EC 1.4.3.2). Catalysed by L-amino-acid oxidase: IL4I1.
2-Oxoglutarate <=> Succinyl-CoA. 2-Oxoglutarate + CoA + NAD+ <=> Succinyl-CoA + CO2 + NADH + H+ (R08549, EC 1.2.1.105). Catalysed by 2-oxoglutarate dehydrogenase E1 component: OGDH, OGDHL; dihydrolipoyl dehydrogenase: DLD; 2-oxoglutarate dehydrogenase E2 component (dihydrolipoamide succinyltransferase): DLST.
D-Glutamate <=> D-Glutamine. D-Glutamine + H2O <=> D-Glutamate + Ammonia (R01579, EC 3.5.1.2). Catalysed by glutaminase: GLS.
D-Glutamate <=> 5-Oxo-D-proline. D-Glutamate <=> 5-Oxo-D-proline + H2O (R01583, EC 4.2.1.48). Catalysed by D-glutamate cyclase: DGLUCY (104323816).
trans,trans-Farnesyl diphosphate <=> Squalene. 2 trans,trans-Farnesyl diphosphate + NADPH + H+ <=> Squalene + 2 Diphosphate + NADP+ (R06223, EC 2.5.1.21). Catalysed by farnesyl-diphosphate farnesyltransferase: FDFT1.
Lanosterol <=> 4,4-Dimethyl-5alpha-cholesta-8,14,24-trien-3beta-ol. Lanosterol + 6 Reduced ferredoxin + 6 H+ + 3 Oxygen <=> 4,4-Dimethyl-5alpha-cholesta-8,14,24-trien-3beta-ol + Formate + 6 Oxidized ferredoxin + 4 H2O (R12323, EC 1.14.15.36). Catalysed by sterol 14alpha-demethylase: CYP51A1.
Desmosterol <=> Cholesterol. Cholesterol + NADP+ <=> Desmosterol + H+ + NADPH (R01457, EC 1.3.1.72). Catalysed by Delta24-sterol reductase: DHCR24.
7-Dehydrodesmosterol <=> 7-Dehydrocholesterol. 7-Dehydrodesmosterol + NADPH + H+ <=> 7-Dehydrocholesterol + NADP+ (R07507, EC 1.3.1.72). Catalysed by Delta24-sterol reductase: DHCR24.
Lathosterol <=> 5alpha-Cholesta-7,24-dien-3beta-ol. Lathosterol + NADP+ <=> 5alpha-Cholesta-7,24-dien-3beta-ol + NADPH + H+ (R05703, EC 1.3.1.72). Catalysed by Delta24-sterol reductase: DHCR24.
2-Methylpropanoyl-CoA <=> 2-Methylprop-2-enoyl-CoA. 2-Methylpropanoyl-CoA + Acceptor <=> 2-Methylprop-2-enoyl-CoA + Reduced acceptor (R02661, EC 1.3.8.1, 1.3.8.5, 1.3.8.7, 1.3.99.-). Catalysed by butyryl-CoA dehydrogenase: ACADS; acyl-CoA dehydrogenase: ACADM; short-chain 2-methylacyl-CoA dehydrogenase: ACADSB; isobutyryl-CoA dehydrogenase: ACAD8 (104311784).
2-Methylprop-2-enoyl-CoA <=> (S)-3-Hydroxyisobutyryl-CoA. 2-Methylprop-2-enoyl-CoA + H2O <=> (S)-3-Hydroxyisobutyryl-CoA (R04224, EC 4.2.1.17). Catalysed by enoyl-CoA hydratase / 3-hydroxyacyl-CoA dehydrogenase / 3,2-trans-enoyl-CoA isomerase: EHHADH; enoyl-CoA hydratase / long-chain 3-hydroxyacyl-CoA dehydrogenase: HADHA.
(S)-3-Hydroxyisobutyryl-CoA <=> (S)-3-Hydroxyisobutyrate. (S)-3-Hydroxyisobutyryl-CoA + H2O <=> CoA + (S)-3-Hydroxyisobutyrate (R05064, EC 3.1.2.4). Catalysed by 3-hydroxyisobutyryl-CoA hydrolase: HIBCH.
(S)-3-Hydroxyisobutyrate <=> (S)-Methylmalonate semialdehyde. (S)-3-Hydroxyisobutyrate + NAD+ <=> (S)-Methylmalonate semialdehyde + NADH + H+ (R05066, EC 1.1.1.31). Catalysed by 3-hydroxyisobutyrate dehydrogenase: HIBADH (104324308).
(S)-Methylmalonate semialdehyde <=> Propanoyl-CoA. (S)-Methylmalonate semialdehyde + CoA + NAD+ <=> Propanoyl-CoA + CO2 + NADH + H+ (R00935, EC 1.2.1.27). Catalysed by malonate-semialdehyde dehydrogenase (acetylating) / methylmalonate-semialdehyde dehydrogenase: ALDH6A1.
(S)-Methylmalonate semialdehyde <=> Methylmalonate. (S)-Methylmalonate semialdehyde + NAD+ + H2O <=> Methylmalonate + NADH + H+ (R03869, EC 1.2.1.3). Catalysed by aldehyde dehydrogenase (NAD+): ALDH2; aldehyde dehydrogenase family 9 member A1: ALDH9A1; aldehyde dehydrogenase family 7 member A1: ALDH7A1.
(S)-Methylmalonate semialdehyde <=> Methylmalonate. Methylmalonate + Hydrogen peroxide <=> (S)-Methylmalonate semialdehyde + Oxygen + H2O (R03871, EC 1.2.3.1). Catalysed by aldehyde oxidase: AOX1.
(S)-Methylmalonate semialdehyde <=> L-3-Aminoisobutanoate. L-3-Aminoisobutanoate + 2-Oxoglutarate <=> (S)-Methylmalonate semialdehyde + L-Glutamate (R04188, EC 2.6.1.22). Catalysed by 4-aminobutyrate aminotransferase / (S)-3-amino-2-methylpropionate transaminase: ABAT.
2-Methylpropanoyl-CoA <=> [Dihydrolipoyllysine-residue (2-methylpropanoyl)transferase] S-(2-methylpropanoyl)dihydrolipoyllysine. 2-Methylpropanoyl-CoA + Enzyme N6-(dihydrolipoyl)lysine <=> CoA + [Dihydrolipoyllysine-residue (2-methylpropanoyl)transferase] S-(2-methylpropanoyl)dihydrolipoyllysine (R02662, EC 2.3.1.168). Catalysed by 2-oxoisovalerate dehydrogenase E2 component (dihydrolipoyl transacylase): DBT.
(9Z,12Z,15Z)-Octadecatrienoic acid <=> Phosphatidylcholine. Phosphatidylcholine + H2O <=> 1-Acyl-sn-glycero-3-phosphocholine + (9Z,12Z,15Z)-Octadecatrienoic acid (R07859, EC 3.1.1.4). Catalysed by secretory phospholipase A2: PLA2G10 (104311212), PLA2G12A (104312224), PLA2G12B (104317620), 104318192, 104318193, PLA2G1B (104320186), 104321749; cytosolic phospholipase A2: PLA2G4F (104313731), 104316392, PLA2G4A (104317399), PLA2G4B (104318325), 104320106, 104324072, 104324073, 104325161; calcium-independent phospholipase A2: PLA2G6 (104325619).
Phosphatidylcholine <=> Phosphatidate. Phosphatidylcholine + H2O <=> Phosphatidate + Choline (R01310, EC 3.1.4.4). Catalysed by phospholipase D1/2: PLD1 (104323534); phospholipase D3/4: PLD4 (104317303), PLD3 (104320544).
Phosphatidylcholine <=> Phosphatidylserine. Phosphatidylcholine + L-Serine <=> Phosphatidylserine + Choline (R07377). Catalysed by phosphatidylserine synthase 1: PTDSS1 (104323276).
Phenylpyruvate <=> 2-Hydroxyphenylacetate. Phenylpyruvate + Oxygen <=> 2-Hydroxyphenylacetate + CO2 (R01372, EC 1.13.11.27). Catalysed by 4-hydroxyphenylpyruvate dioxygenase: HPD.
Phenylpyruvate <=> 2-Hydroxy-3-phenylpropenoate (R01378, EC 5.3.2.1). Catalysed by phenylpyruvate tautomerase: 104312447, 104319033.
L-Phenylalanine <=> Phenylpyruvate. L-Phenylalanine + H2O + Oxygen <=> Phenylpyruvate + Ammonia + Hydrogen peroxide (R00689, EC 1.4.3.2). Catalysed by L-amino-acid oxidase: IL4I1.
3-Fumarylpyruvate <=> Fumarate + Pyruvate. 3-Fumarylpyruvate + H2O <=> Fumarate + Pyruvate (R01085, EC 3.7.1.5). Catalysed by acylpyruvate hydrolase: FAHD1 (104312781).
Gentisate aldehyde <=> 2,5-Dihydroxybenzoate. 2,5-Dihydroxybenzoate + Hydrogen peroxide <=> Gentisate aldehyde + Oxygen + H2O (R02657, EC 1.2.3.1). Catalysed by aldehyde oxidase: AOX1.
L-Phenylalanine <=> Phenethylamine. L-Phenylalanine <=> Phenethylamine + CO2 (R00699, EC 4.1.1.28). Catalysed by aromatic-L-amino-acid/L-tryptophan decarboxylase: DDC.
L-Phenylalanine <=> L-Tyrosine. Tetrahydrobiopterin + L-Phenylalanine + Oxygen <=> Dihydrobiopterin + L-Tyrosine + H2O (R01795, EC 1.14.16.1). Catalysed by phenylalanine-4-hydroxylase: PAH (104318128).
L-Tyrosine + 3,4-Dihydroxy-L-phenylalanine <=> Dopaquinone. 3,4-Dihydroxy-L-phenylalanine + L-Tyrosine + Oxygen <=> Dopaquinone + 3,4-Dihydroxy-L-phenylalanine + H2O (R02078, EC 1.14.18.1). Catalysed by tyrosinase: TYR.
3-(4-Hydroxyphenyl)pyruvate <=> 2-Hydroxy-3-(4-hydroxyphenyl)propenoate (R03342, EC 5.3.2.1). Catalysed by phenylpyruvate tautomerase: 104312447, 104319033.
Mandelonitrile <=> Prunasin. Prunasin + H2O <=> Mandelonitrile + D-Glucose (R02558, EC 3.2.1.21). Catalysed by beta-glucosidase: 104325388.
Prunasin <=> Amygdalin. Prunasin + D-Glucose <=> Amygdalin + H2O (R02985, EC 3.2.1.21). Catalysed by beta-glucosidase: 104325388.
Quercetin <=> Isoquercitrin. Isoquercitrin + H2O <=> Quercetin + beta-D-Glucose (R13065, EC 3.2.1.21). Catalysed by beta-glucosidase: 104325388.
4-Coumaryl alcohol <=> p-Hydroxyphenyl lignin (R04007, EC 1.11.1.7). Catalysed by peroxiredoxin 6: PRDX6 (104312837).
Coniferyl alcohol <=> Guaiacyl lignin (R02596, EC 1.11.1.7). Catalysed by peroxiredoxin 6: PRDX6.
Sinapyl alcohol <=> Syringyl lignin (R03919, EC 1.11.1.7). Catalysed by peroxiredoxin 6: PRDX6.
cis-Aconitate <=> Itaconate. cis-Aconitate <=> Itaconate + CO2 (R02243, EC 4.1.1.6). Catalysed by aconitate decarboxylase: ACOD1 (104322338), 104325262.
Citrate <=> beta-Citryl-L-glutamate. ATP + Citrate + L-Glutamate <=> ADP + Orthophosphate + beta-Citryl-L-glutamate (R10677, EC 6.3.1.17). Catalysed by beta-citrylglutamate/N-acetylaspartylglutamate synthase: RIMKLB (104321852).
3-Phospho-D-glyceroyl phosphate <=> 2,3-Bisphospho-D-glycerate (R01662, EC 5.4.2.4). Catalysed by bisphosphoglycerate/phosphoglycerate mutase: BPGM.
2,3-Bisphospho-D-glycerate <=> 3-Phospho-D-glycerate. 2,3-Bisphospho-D-glycerate + Protein histidine <=> 3-Phospho-D-glycerate + Protein N(tau)-phospho-L-histidine (R01516, EC 5.4.2.11). Catalysed by bisphosphoglycerate/phosphoglycerate mutase: BPGM.
D-Ribulose 5-phosphate <=> D-Ribulose. ATP + D-Ribulose <=> ADP + D-Ribulose 5-phosphate (R01526, EC 2.7.1.47). Catalysed by D-ribulokinase: FGGY (104317157).
GTP <=> GMP. GTP + H2O <=> GMP + Diphosphate (R00426, EC 3.6.1.9). Catalysed by ectonucleotide pyrophosphatase/phosphodiesterase family member 1/3: ENPP3, ENPP1.
GMP <=> GDP. GDP + H2O <=> GMP + Orthophosphate (R00328, EC 3.6.1.5, 3.6.1.6). Catalysed by apyrase: ENTPD1, ENTPD3, 104322864; ectonucleoside triphosphate diphosphohydrolase 5/6: ENTPD5 (104311922), ENTPD6 (104318163); soluble calcium-activated nucleotidase 1: CANT1 (104325989); ectonucleoside triphosphate diphosphohydrolase 4: ENTPD4 (104318668).
GDP <=> GTP. GTP + H2O <=> GDP + Orthophosphate (R00335, EC 3.6.1.5). Catalysed by apyrase: ENTPD1, ENTPD3, 104322864.
GDP <=> GTP. GTP + Pyruvate <=> GDP + Phosphoenolpyruvate (R00430, EC 2.7.1.40). Catalysed by pyruvate kinase: PKM.
GTP <=> 3',5'-Cyclic GMP. GTP <=> 3',5'-Cyclic GMP + Diphosphate (R00434, EC 4.6.1.1, 4.6.1.2). Catalysed by adenylate cyclase 1: ADCY1 (104319114); adenylate cyclase 5: ADCY5 (104317582); adenylate cyclase 7: ADCY7 (104320370); adenylate cyclase 8: ADCY8 (104318994); adenylate cyclase 9: ADCY9 (104320863); guanylate cyclase soluble subunit alpha: GUCY1A1 (104319957); guanylate cyclase soluble subunit beta: 104315976, GUCY1B1 (104318508); heat-stable enterotoxin receptor: GUCY2C (104313113); guanylate cyclase 2F: GUCY2F (104312703); atrial natriuretic peptide receptor 2: 104323182.
3',5'-Cyclic GMP <=> GMP. 3',5'-Cyclic GMP + H2O <=> GMP (R01234, EC 3.1.4.17, 3.1.4.35). Catalysed by cGMP-inhibited 3',5'-cyclic phosphodiesterase B: PDE3B (104320455); dual 3',5'-cyclic-AMP and -GMP phosphodiesterase 11: PDE11A (104321434); calcium/calmodulin-dependent 3',5'-cyclic nucleotide phosphodiesterase: PDE1A (104316130), PDE1C (104318723); rod cGMP-specific 3',5'-cyclic phosphodiesterase subunit beta: PDE6B (104325463); cone cGMP-specific 3',5'-cyclic phosphodiesterase subunit alpha': PDE6C (104310660); retinal rod rhodopsin-sensitive cGMP 3',5'-cyclic phosphodiesterase subunit delta: PDE6D (104317540); retinal cone rhodopsin-sensitive cGMP 3',5'-cyclic phosphodiesterase subunit gamma: PDE6H (104312757); high affinity cGMP-specific 3',5'-cyclic phosphodiesterase 9: PDE9A (104325597); cGMP-specific 3',5'-cyclic phosphodiesterase: PDE5A (104323316); cAMP and cAMP-inhibited cGMP 3',5'-cyclic phosphodiesterase 10: PDE10A (104310635); cGMP-inhibited 3',5'-cyclic phosphodiesterase A: PDE3A (104318067).
Guanine <=> GMP. GMP + Diphosphate <=> Guanine + 5-Phospho-alpha-D-ribose 1-diphosphate (R01229, EC 2.4.2.8). Catalysed by hypoxanthine phosphoribosyltransferase: HPRT1 (104314301), 104318060.
Xanthine <=> Xanthosine 5'-phosphate. Xanthosine 5'-phosphate + Diphosphate <=> Xanthine + 5-Phospho-alpha-D-ribose 1-diphosphate (R02142, EC 2.4.2.8). Catalysed by hypoxanthine phosphoribosyltransferase: HPRT1, 104318060.
Xanthosine 5'-phosphate <=> Xanthosine. Xanthosine 5'-phosphate + H2O <=> Xanthosine + Orthophosphate (R02719, EC 3.1.3.5). Catalysed by 5'-nucleotidase: NT5C1A, NT5C1B, NT5C2, 104317999, NT5M, NT5C.
Xanthosine <=> Xanthine. Xanthosine + Orthophosphate <=> Xanthine + alpha-D-Ribose 1-phosphate (R02297, EC 2.4.2.1). Catalysed by purine-nucleoside phosphorylase: PNP.
1,7-Dimethylxanthine <=> 5-Acetylamino-6-formylamino-3-methyluracil (R07940, EC 2.3.1.5). Catalysed by arylamine N-acetyltransferase: 104318014, 104318015, NAT1 (104318016).
1,7-Dimethylxanthine <=> 1,7-Dimethyluric acid. 1,7-Dimethylxanthine + Oxygen + H2O <=> 1,7-Dimethyluric acid + Hydrogen peroxide (R07977, EC 1.17.3.2). Catalysed by xanthine dehydrogenase/oxidase: XDH.
Deoxyguanosine <=> dGMP. ATP + Deoxyguanosine <=> ADP + dGMP (R01967, EC 2.7.1.113). Catalysed by deoxycitidine/deoxyadenosine/deoxyguanosine kinase: DCK (104311230), 104311589.
Deoxyguanosine <=> dGMP. dGMP + H2O <=> Deoxyguanosine + Orthophosphate (R01968, EC 3.1.3.5, 3.1.3.89). Catalysed by 5'-nucleotidase: NT5C1A, NT5C1B, NT5C2, 104317999, NT5M, NT5C; 5'-deoxynucleotidase: HDDC2 (104313650).
Deoxyguanosine <=> Guanine. Deoxyguanosine + Orthophosphate <=> Guanine + 2-Deoxy-D-ribose 1-phosphate (R01969, EC 2.4.2.1). Catalysed by purine-nucleoside phosphorylase: PNP.
Dihydrofolate <=> Folate. Dihydrofolate + NAD+ <=> Folate + NADH + H+ (R02235, EC 1.5.1.3). Catalysed by dihydrofolate reductase: DHFR.
Folate <=> Tetrahydrofolate. Tetrahydrofolate + 2 NAD+ <=> Folate + 2 NADH + 2 H+ (R00937, EC 1.5.1.3). Catalysed by dihydrofolate reductase: DHFR.
Tetrahydrofolate <=> 10-Formyltetrahydrofolate. 10-Formyltetrahydrofolate + NADP+ + H2O <=> Tetrahydrofolate + CO2 + NADPH + H+ (R00941, EC 1.5.1.6). Catalysed by formyltetrahydrofolate dehydrogenase: ALDH1L2 (104318351).
5,10-Methylenetetrahydrofolate <=> 5-Methyltetrahydrofolate. 5-Methyltetrahydrofolate + NADP+ <=> 5,10-Methylenetetrahydrofolate + NADPH + H+ (R01224, EC 1.5.1.53). Catalysed by methylenetetrahydrofolate reductase (NADPH): MTHFR (104317869).
Tetrahydrofolate <=> Folinic acid. Folinic acid + L-Glutamate <=> Tetrahydrofolate + N-Formyl-L-glutamate (R03189, EC 2.1.2.5). Catalysed by glutamate formiminotransferase / formiminotetrahydrofolate cyclodeaminase: FTCD.
Folinic acid <=> 5,10-Methenyltetrahydrofolate. ATP + Folinic acid + H+ <=> ADP + Orthophosphate + 5,10-Methenyltetrahydrofolate (R02301, EC 6.3.3.2). Catalysed by 5-formyltetrahydrofolate cyclo-ligase: MTHFS (104321774).
5,10-Methenyltetrahydrofolate <=> 5-Formiminotetrahydrofolate. 5-Formiminotetrahydrofolate + H+ <=> 5,10-Methenyltetrahydrofolate + Ammonia (R02302, EC 4.3.1.4). Catalysed by glutamate formiminotransferase / formiminotetrahydrofolate cyclodeaminase: FTCD.
Tetrahydrofolate <=> 10-Formyltetrahydrofolate. L-Methionyl-tRNA + 10-Formyltetrahydrofolate <=> Tetrahydrofolate + N-Formylmethionyl-tRNA (R03940, EC 2.1.2.9). Catalysed by methionyl-tRNA formyltransferase: MTFMT (104321179).
Tetrahydrofolate <=> 5,10-Methenyltetrahydrofolate. 5'-Phosphoribosylglycinamide + 5,10-Methenyltetrahydrofolate + H2O <=> 5'-Phosphoribosyl-N-formylglycinamide + Tetrahydrofolate (R04326, EC 2.1.2.2). Catalysed by phosphoribosylamine--glycine ligase / phosphoribosylglycinamide formyltransferase / phosphoribosylformylglycinamidine cyclo-ligase: GART, 104317815.
Folate <=> Tetrahydrofolate. Tetrahydrofolate + 2 NADP+ <=> Folate + 2 NADPH + 2 H+ (R00940, EC 1.5.1.3). Catalysed by dihydrofolate reductase: DHFR.
Dihydrofolate <=> Folate. Dihydrofolate + NADP+ <=> Folate + NADPH + H+ (R02236, EC 1.5.1.3). Catalysed by dihydrofolate reductase: DHFR.
L-Methionine <=> 4-Methylthio-2-oxobutanoic acid. L-Methionine + H2O + Oxygen <=> 4-Methylthio-2-oxobutanoic acid + Ammonia + Hydrogen peroxide (R00648, EC 1.4.3.2). Catalysed by L-amino-acid oxidase: IL4I1.
Methanethiol <=> Hydrogen sulfide. Methanethiol + Oxygen + H2O <=> Hydrogen sulfide + Formaldehyde + Hydrogen peroxide (R01851, EC 1.8.3.4). Catalysed by methanethiol oxidase: 104311079, SELENBP1 (104315044), 104315330.
Thiosulfate <=> Sulfite. Thiosulfate + Cyanide ion <=> Sulfite + Thiocyanate (R01931, EC 2.8.1.1). Catalysed by thiosulfate/3-mercaptopyruvate sulfurtransferase: 104312803, TST.
ADP <=> AMP. ADP + H2O <=> AMP + Orthophosphate (R00122, EC 3.6.1.5). Catalysed by apyrase: ENTPD1, ENTPD3, 104322864.
AMP <=> Adenosine. ATP + Adenosine <=> ADP + AMP (R00185, EC 2.7.1.20). Catalysed by adenosine kinase: ADK (104324721).
Adenosine <=> Adenine. Adenosine + Orthophosphate <=> Adenine + alpha-D-Ribose 1-phosphate (R01561, EC 2.4.2.1). Catalysed by purine-nucleoside phosphorylase: PNP; purine-nucleoside/S-methyl-5'-thioadenosine phosphorylase / adenosine deaminase: LACC1.
AMP <=> Adenine. AMP + Diphosphate <=> Adenine + 5-Phospho-alpha-D-ribose 1-diphosphate (R00190, EC 2.4.2.7). Catalysed by adenine phosphoribosyltransferase: APRT (104324110).
P1,P4-Bis(5'-adenosyl)tetraphosphate <=> ATP. P1,P4-Bis(5'-adenosyl)tetraphosphate + H2O <=> ATP + AMP (R00184, EC 3.6.1.17). Catalysed by bis(5'-nucleosidyl)-tetraphosphatase: NUDT2 (104319071).
ATP <=> AMP. ATP + H2O <=> AMP + Diphosphate (R00087, EC 3.6.1.9). Catalysed by ectonucleotide pyrophosphatase/phosphodiesterase family member 1/3: ENPP3, ENPP1.
ATP <=> 3',5'-Cyclic AMP. ATP <=> 3',5'-Cyclic AMP + Diphosphate (R00089, EC 4.6.1.1). Catalysed by adenylate cyclase 1: ADCY1; adenylate cyclase 5: ADCY5; adenylate cyclase 7: ADCY7; adenylate cyclase 8: ADCY8; adenylate cyclase 9: ADCY9.
3',5'-Cyclic AMP <=> AMP. 3',5'-Cyclic AMP + H2O <=> AMP (R00191, EC 3.1.4.17, 3.1.4.53). Catalysed by cAMP-specific phosphodiesterase 4: PDE4B (104311460), PDE4D (104322740); cGMP-inhibited 3',5'-cyclic phosphodiesterase B: PDE3B; dual 3',5'-cyclic-AMP and -GMP phosphodiesterase 11: PDE11A; calcium/calmodulin-dependent 3',5'-cyclic nucleotide phosphodiesterase: PDE1A, PDE1C; high affinity cAMP-specific 3',5'-cyclic phosphodiesterase 7: PDE7A (104323896), PDE7B (104325435); high affinity cAMP-specific and IBMX-insensitive 3',5'-cyclic phosphodiesterase 8: PDE8A (104320074), PDE8B (104324635); cAMP and cAMP-inhibited cGMP 3',5'-cyclic phosphodiesterase 10: PDE10A; cGMP-inhibited 3',5'-cyclic phosphodiesterase A: PDE3A.
dATP <=> dADP. dATP + Pyruvate <=> dADP + Phosphoenolpyruvate (R01138, EC 2.7.1.40). Catalysed by pyruvate kinase: PKM.
dADP <=> dAMP. ATP + dAMP <=> ADP + dADP (R01547, EC 2.7.4.3). Catalysed by adenylate kinase: AK2, AK7; adenylate kinase: AK6; adenylate/nucleoside-diphosphate kinase: 104312495.
dAMP <=> Deoxyadenosine. dAMP + H2O <=> Deoxyadenosine + Orthophosphate (R02088, EC 3.1.3.5, 3.1.3.89). Catalysed by 5'-nucleotidase: NT5C1A, NT5C1B, NT5C2, 104317999, NT5M, NT5C; 5'-deoxynucleotidase: HDDC2.
Deoxyadenosine <=> Deoxyinosine. Deoxyadenosine + H2O <=> Deoxyinosine + Ammonia (R02556, EC 3.5.4.4). Catalysed by adenosine deaminase: ADA; adenosine deaminase CECR1: 104323479.
Deoxyadenosine <=> Adenine. Deoxyadenosine + Orthophosphate <=> Adenine + 2-Deoxy-D-ribose 1-phosphate (R02557, EC 2.4.2.1). Catalysed by purine-nucleoside phosphorylase: PNP.
dAMP <=> Deoxyadenosine. ATP + Deoxyadenosine <=> ADP + dAMP (R02089, EC 2.7.1.76). Catalysed by deoxycitidine/deoxyadenosine/deoxyguanosine kinase: DCK, 104311589.
Hydrogen sulfide <=> S-Sulfanylglutathione. Hydrogen sulfide + Glutathione + Quinone <=> S-Sulfanylglutathione + Hydroquinone (R11929, EC 1.8.5.8). Catalysed by eukaryotic sulfide quinone oxidoreductase: SQOR (104311755).
Cob(I)yrinate a,c diamide <=> Adenosyl cobyrinate a,c diamide. Cob(I)yrinate a,c diamide + ATP <=> Adenosyl cobyrinate a,c diamide + Triphosphate (R05220, EC 2.5.1.17). Catalysed by cob(I)alamin adenosyltransferase: MMAB.

Name of this pathway: Metabolic pathways - Haliaeetus albicilla (white-tailed eagle)
KEGG pathway hald01100
